De Novo Triacylglycerol Biosynthesis TG(15:0/22:1(13Z)/20:4(8Z,11Z,14Z,17Z)) (SMP0151581)

Organism: Bos taurus
Category: Metabolite Pathway / Metabolic
Propagated by homology from SMP0017274

Description:
A triglyceride (TG, triacylglycerol, TAG, or triacylglyceride) is an ester derived from glycerol and three fatty acids. Triglycerides are the main constituents of body fat in humans and other animals, as well as vegetable fat. They are also present in the blood to enable the bidirectional transference of adipose fat and blood glucose from the liver, and are a major component of human skin oils. (Wikipedia) De novo biosynthesis of triglycerides is also known as the phosphatidic acid pathway, and it is mainly associated with the liver and adipose tissue. All membrane-localized enzymes are coloured dark green in the image. First, dihydroxyacetone phosphate (or glycerone phosphate) from glycolysis is used by the cytosolic enzyme glycerol-3-phosphate dehydrogenase [NAD(+)] to synthesize sn-glycerol 3-phosphate. Second, the mitochondrial outer membrane enzyme glycerol-3-phosphate acyltransferase esterifies an acyl-group to the sn-1 position of sn-glycerol 3-phosphate to form 1-acyl-sn-glycerol 3-phosphate (lysophosphatidic acid or LPA). The next three steps are localized to the endoplasmic reticulum membrane. The enzyme 1-acyl-sn-glycerol-3-phosphate acyltransferase converts LPA into phosphatidic acid (1,2-diacyl-sn-glycerol 3-phosphate) by esterifying an acyl-group to the sn-2 position of the glycerol backbone. Next, magnesium-dependent phosphatidate phosphatase catalyzes the conversion of phosphatidic acid into diacylglycerol. Last, the enzyme diacylglycerol O-acyltransferase synthesizes triacylglycerol from diacylglycerol and a fatty acyl-CoA.

Proteins:
Glycerol-3-phosphate dehydrogenase [NAD(+)], cytoplasmic (GPD1, Q5EA88)

Metabolites:
Coenzyme A; DG(15:0/22:1(13Z)/0:0); Dihydroxyacetone phosphate; Eicosatetraenoyl-CoA; Erucoyl-CoA; Glycerol 3-phosphate; Hydrogen Ion; LysoPA(15:0/0:0); NAD; NADH; PA(15:0/22:1(13Z)); Pentadecanoyl-CoA; Phosphate; TG(15:0/22:1(13Z)/20:4(8Z,11Z,14Z,17Z)); Water

Reactions among these elements:
1. Dihydroxyacetone phosphate + NADH => Glycerol 3-phosphate + NAD; catalyst: Glycerol-3-phosphate dehydrogenase [NAD(+)], cytoplasmic (GPD1)
2. Pentadecanoyl-CoA + Glycerol 3-phosphate => Coenzyme A + LysoPA(15:0/0:0); catalyst: Glycerol-3-phosphate acyltransferase (GNPAT), glycerol-3-phosphate acyltransferase
3. LysoPA(15:0/0:0) + Erucoyl-CoA => Coenzyme A + PA(15:0/22:1(13Z)); catalyst: 1-Acyl-sn-glycerol-3-phosphate acyltransferase (AGPAT1)
4. PA(15:0/22:1(13Z)) + Water => DG(15:0/22:1(13Z)/0:0) + Phosphate; catalyst: Phosphatidate phosphatase
5. DG(15:0/22:1(13Z)/0:0) + Eicosatetraenoyl-CoA => TG(15:0/22:1(13Z)/20:4(8Z,11Z,14Z,17Z)) + Coenzyme A; catalyst: Diacylglycerol O-acyltransferase

References:
PMID 16305752, PMID 16276094, PMID 11860120, PMID 19393038, PMID 11827942, PMID 12077321